# Arabinogalactan biosynthesis - Mycobacterium - Bifidobacterium longum subsp. longum JCM 1217
KEGG pathway blm00572
Organism: Bifidobacterium longum subsp. longum JCM 1217 (Prokaryotes > Bacteria > Actinomycetota > Bifidobacterium)
Genes are placed on KEGG's reference pathway by orthology. The organism may not use every step.
Class: Metabolism > Glycan biosynthesis and metabolism

Just like lipoarabinomannan (map00571), arabinogalactan (AG) is a major heteropolysaccharide found on the mycobacterium cell wall. AG consists of a linear galactan chain of galactofuranosyl (Galf) residues covalently connected to peptidoglycan (PG), with branches of three similar arabinan chains comprising arabinofuranosyl (Araf) residues. The non-reducing ends of arabinans are often covalently attached to the long fatty acids of mycolic acids. Thus, the covalently linked network of PG and mycolylated AG, termed the mycolyl-arabinogalactan-peptidoglycan (mAGP) complex, forms an exceptionally robust cell wall and provides a permeability barrier to antibiotics.

Galactofuranan biosynthesis, decaprenyl phosphate + UDP-GlcNAc (+ dTDP-Rha/UDP-Galf) => GL-5 (module M00888, partly present):
1) Decaprenol phosphate + UDP-N-acetyl-D-glucosamine => GlcNAc-pyrophosphoryldecaprenol. UDP-N-acetyl-D-glucosamine + Decaprenol phosphate <=> UMP + GlcNAc-pyrophosphoryldecaprenol (R12075, EC 2.7.8.35). Catalysed by UDP-GlcNAc:undecaprenyl-phosphate/decaprenyl-phosphate GlcNAc-1-phosphate transferase: BLLJ_1540.
2) GlcNAc-pyrophosphoryldecaprenol + dTDP-L-rhamnose => Rhamnosyl-N-acetyl-glucosaminyl-decaprenyl diphosphate. Reaction R12077. No gene is listed for this step.
3) Rhamnosyl-N-acetyl-glucosaminyl-decaprenyl diphosphate + UDP-alpha-D-galactofuranose => Glycolipid 3. UDP-alpha-D-galactofuranose + Rhamnosyl-N-acetyl-glucosaminyl-decaprenyl diphosphate <=> UDP + Glycolipid 3 (R12078, EC 2.4.1.287). Catalysed by rhamnopyranosyl-N-acetylglucosaminyl-diphospho-decaprenol beta-1,3/1,4-galactofuranosyltransferase: BLLJ_1404.
4) Glycolipid 3 => Glycolipid 4. UDP-alpha-D-galactofuranose + Glycolipid 3 <=> UDP + Glycolipid 4 (R12079, EC 2.4.1.287). Catalysed by rhamnopyranosyl-N-acetylglucosaminyl-diphospho-decaprenol beta-1,3/1,4-galactofuranosyltransferase: BLLJ_1404.
5) Glycolipid 4 => Glycolipid 5. Reaction R12080. No gene is listed for this step.
